Lactobacillus plantarum EGD-AQ4 (Tjmoutinho/Lactobacillus): Pentose and glucuronate interconversions
Organism: Lactiplantibacillus plantarum EGD-AQ4
12 reactions and 18 genes.
The model file names no subsystems; reactions are grouped by the subsystem or pathway that their identifiers have in BiGG, VMH, KEGG or MetaCyc, so a group may be only a fragment of its pathway.

1. Xylitol:NAD+ 2-oxidoreductase (D-xylulose-forming), EC 1.1.1.9
   NAD + Xylitol <-> NADH + H+ + D-Lyxulose  (cytosol)
   Genes: 1382301_._3_._peg_._465

2. ATP:D-xylulose 5-phosphotransferase, EC 2.7.1.17
   ATP + D-Lyxulose <-> ADP + H+ + D-Xylulose5-phosphate  (cytosol)
   Genes: 1382301_._3_._peg_._1648

3. D-xylose aldose-ketose-isomerase, EC 5.3.1.5
   Xylose <-> D-Lyxulose  (cytosol)
   Genes: 1382301_._3_._peg_._1649 or 1382301_._3_._peg_._3087

4. ATP:D-ribulose 5-phosphotransferase, EC 2.7.1.16, 2.7.1.47
   ATP + D-Ribulose <-> ADP + H+ + D-Ribulose5-phosphate  (cytosol)
   Genes: 1382301_._3_._peg_._2951

5. UTP:alpha-D-glucose-1-phosphate uridylyltransferase, EC 2.7.7.9
   UTP + Glucose-1-phosphate <-> PPi + UDP-glucose  (cytosol)
   Genes: 1382301_._3_._peg_._607

6. rxn05122, EC 3.2.1.67
   H2O + Digalacturonate <-> 2 D-Galacturonate  (cytosol)
   Genes: 1382301_._3_._peg_._1710

7. 2-Dehydro-3-deoxy-D-gluconate:NAD+ 5-oxidoreductase, EC 1.1.1.125, 1.1.1.127
   NAD + 2-keto-3-deoxygluconate <-> NADH + H+ + 2,5-Diketo-3-deoxy-D-gluconate  (cytosol)
   Genes: 1382301_._3_._peg_._2699 or 1382301_._3_._peg_._2699

8. ATP:L-xylulose 1-phosphotransferase, EC 2.7.1.5
   ATP + L-Lyxulose <-> ADP + H+ + L-Xylulose 1-phosphate  (cytosol)
   Genes: 1382301_._3_._peg_._1685

9. L-xylulose 1-phosphate glycolaldehyde-lyase (glycerone-phosphate-forming), EC 4.1.2.19
   L-Xylulose 1-phosphate <-> Glycerone-phosphate + Glycolaldehyde  (cytosol)
   Genes: 1382301_._3_._peg_._2006 or 1382301_._3_._peg_._2738

10. L-ribulose-5-phosphate 3-epimerase, EC 5.-.-.-, 5.1.3.1, 5.1.3.22
   L-ribulose-5-phosphate <-> L-Xylulose 5-phosphate  (cytosol)
   Genes: 1382301_._3_._peg_._1857 or 1382301_._3_._peg_._2679 or 1382301_._3_._peg_._379

11. L-Arabitol:NADP+ 1-oxidoreductase, EC 1.1.1.21
   NADP + L-Lyxitol <-> NADPH + H+ + L-Arabinose  (cytosol)
   Genes: 1382301_._3_._peg_._1064 or 1382301_._3_._peg_._2922 or 1382301_._3_._peg_._879

12. L-Arabinose aldose-ketose-isomerase, EC 5.3.1.4
   L-Arabinose <-> L-Ribulose  (cytosol)
   Genes: 1382301_._3_._peg_._3059

Genes: 1382301_._3_._peg_._465, 1382301_._3_._peg_._1648, 1382301_._3_._peg_._2951, 1382301_._3_._peg_._3059, 1382301_._3_._peg_._1649, 1382301_._3_._peg_._3087, 1382301_._3_._peg_._607, 1382301_._3_._peg_._1710, 1382301_._3_._peg_._2699, 1382301_._3_._peg_._1685, 1382301_._3_._peg_._1857, 1382301_._3_._peg_._2679, 1382301_._3_._peg_._379, 1382301_._3_._peg_._1064, 1382301_._3_._peg_._2922, 1382301_._3_._peg_._879, 1382301_._3_._peg_._2006, 1382301_._3_._peg_._2738